One subsystem of B_thetaiotaomicron (behzadk/ParaGEM), a genome-scale metabolic model of an organism or community that the file does not name: 16 reactions and 9 genes.
The model file names no subsystems; reactions are grouped by the subsystem or pathway that their identifiers have in BiGG, VMH, KEGG or MetaCyc, so a group may be only a fragment of its pathway.

- Acetyl-CoA + ATP + Bicarbonate -> ADP + H+ + Malonyl-CoA + Phosphate in the cytosol. Acetyl-CoA carboxylase (EC 6.4.1.2), encoded by AAO76557_1 and AAO77023_1.
- Acyl carrier protein + Malonyl-CoA <-> CoA + Malonyl-[acyl-carrier protein] in the cytosol. Malonyl-CoA-ACP transacylase (EC 2.3.1.86), encoded by AAO75896_1.
- Acetyl-ACP + H+ + Malonyl-[acyl-carrier protein] -> Acyl carrier protein + Acetoacetyl-ACP + CO2 in the cytosol. Beta-ketoacyl-ACP synthase (EC 2.3.1.86), encoded by AAO75229_1 or AAO78464_1 or AAO78939_1 or (AAO75229_1 and AAO78464_1).
- Acyl carrier protein + Acetyl-CoA <-> Acetyl-ACP + CoA in the cytosol. Acetyl-CoA ACP transacylase (EC 2.3.1.86), encoded by AAO75229_1 or AAO78464_1 or AAO78939_1.
- Acetyl-CoA + H+ + Malonyl-[acyl-carrier protein] -> Acetoacetyl-ACP + CO2 + CoA in the cytosol. Beta-ketoacyl-ACP synthase (2) (EC 2.3.1.180), encoded by AAO75229_1 or AAO78464_1 or AAO78939_1 or (AAO75229_1 and AAO78464_1).
- Dodecanoyl-ACP (n-C12:0ACP) + 2 H+ + Malonyl-[acyl-carrier protein] + NADPH -> (R)-3-Hydroxytetradecanoyl-[acyl-carrier protein] + Acyl carrier protein + CO2 + NADP+ in the cytosol. 3-hydroxy-myristoyl-ACP synthesis, encoded by (AAO75237_1 and AAO78464_1) or (AAO75229_1 and AAO75237_1 and AAO78464_1) or (AAO75229_1 and AAO78464_1 and AAO78876_1).
- H+ + Malonyl-[acyl-carrier protein] -> Acetyl-ACP + CO2 in the cytosol. Malonyl-ACP decarboxylase (EC 4.1.1.87), encoded by AAO75229_1 or AAO78464_1 or AAO78939_1.
- Butanoyl-CoA + FAD <-> Crotonoyl-CoA + FADH2 in the cytosol. Acyl-CoA dehydrogenase (butanoyl-CoA) (EC 1.3.99.3), encoded by AAO76913_1.
- FAD + Hexanoyl-CoA (n-C6:0CoA) <-> FADH2 + Trans-Hex-2-enoyl-CoA in the cytosol. Acyl-CoA dehydrogenase (hexanoyl-CoA) (EC 1.3.99.3), encoded by AAO76913_1.
- Decanoyl-CoA (n-C10:0CoA) + FAD <-> Trans-Dec-2-enoyl-CoA + FADH2 in the cytosol. Acyl-CoA dehydrogenase (decanoyl-CoA) (EC 1.3.99.3), encoded by AAO76913_1.
- FAD + Tetradecanoyl-CoA (n-C14:0CoA) <-> FADH2 + Trans-Tetradec-2-enoyl-CoA in the cytosol. Acyl-CoA dehydrogenase (tetradecanoyl-CoA) (EC 1.3.99.3), encoded by AAO76913_1.
- Tetradecenoyl-CoA (n-C14:1CoA) <-> Trans-Tetradec-2-enoyl-CoA in the cytosol. 3-cis-2-trans-enoyl-CoA isomerase (EC 5.3.3.8), no gene assigned.
- FAD + Palmitoyl-CoA (n-C16:0CoA) <-> FADH2 + Trans-Hexadec-2-enoyl-CoA in the cytosol. Acyl-CoA dehydrogenase (hexadecanoyl-CoA) (EC 1.3.99.3), encoded by AAO76913_1.
- Hexadecenoyl-CoA (n-C16:1CoA) <-> Trans-Hexadec-2-enoyl-CoA in the cytosol. 3-cis-2-trans-enoyl-CoA isomerase (EC 5.3.3.8), no gene assigned.
- FAD + Stearoyl-CoA (n-C18:0CoA) <-> FADH2 + Trans-Octadec-2-enoyl-CoA in the cytosol. Acyl-CoA dehydrogenase (octadecanoyl-CoA), encoded by AAO76913_1.
- Octadecenoyl-CoA (n-C18:1CoA) <-> Trans-Octadec-2-enoyl-CoA in the cytosol. 3-cis-2-trans-enoyl-CoA isomerase (EC 5.3.3.8), no gene assigned.

Genes: AAO76557_1, AAO77023_1, AAO76913_1, AAO75229_1, AAO78464_1, AAO78939_1, AAO75237_1, AAO78876_1, AAO75896_1

Subsystem: Membrane Lipid Metabolism